Cardiolipin Biosynthesis CL(18:1(9Z)/18:1(11Z)/20:4(5Z,8Z,11Z,14Z)/18:1(11Z)) (SMP0094474, PW095495)

Organism: Rattus norvegicus
Category: Metabolic

Description
Cardiolipin (CL) is an important component of the inner mitochondrial membrane where it constitutes about 20% of the total lipid composition. It is essential for the optimal function of numerous enzymes that are involved in mitochondrial energy metabolism (Wikipedia). Cardiolipin biosynthesis occurs mainly in the mitochondria, but there also exists an alternative synthesis route for CDP-diacylglycerol that takes place in the endoplasmic reticulum. This second route may supplement this pathway. All membrane-localized enzymes are coloured dark green in the image. First, dihydroxyacetone phosphate (or glycerone phosphate) from glycolysis is used by the cytosolic enzyme glycerol-3-phosphate dehydrogenase [NAD(+)] to synthesize sn-glycerol 3-phosphate. Second, the mitochondrial outer membrane enzyme glycerol-3-phosphate acyltransferase esterifies an acyl-group to the sn-1 position of sn-glycerol 3-phosphate to form 1-acyl-sn-glycerol 3-phosphate (lysophosphatidic acid or LPA). Third, the enzyme 1-acyl-sn-glycerol-3-phosphate acyltransferase converts LPA into phosphatidic acid (PA or 1,2-diacyl-sn-glycerol 3-phosphate) by esterifying an acyl-group to the sn-2 position of the glycerol backbone. PA is then transferred to the inner mitochondrial membrane to continue cardiolipin synthesis. Fourth, magnesium-dependent phosphatidate cytidylyltransferase catalyzes the conversion of PA into CDP-diacylglycerol. Fifth, CDP-diacylglycerol--glycerol-3-phosphate 3-phosphatidyltransferase synthesizes phosphatidylglycerophosphate (PGP). Sixth, phosphatidylglycerophosphatase and protein-tyrosine phosphatase dephosphorylates PGP to form phosphatidylglycerol (PG). Last, cardiolipin synthase catalyzes the synthesis of cardiolipin by transferring a phosphatidyl group from a second CDP-diacylglycerol to PG. It requires a divalent metal cation cofactor.

Steps
1. NADH + Dihydroxyacetone phosphate + Hydrogen Ion => NAD + Glycerol 3-phosphate; enzyme: Glycerol-3-phosphate dehydrogenase [NAD(+)], cytoplasmic (Gpd1l)
2. Oleoyl-CoA + Glycerol 3-phosphate => Coenzyme A + LPA(18:1(9Z)/0:0); enzyme: Glycerol-3-phosphate acyltransferase 2, mitochondrial (Gpat2)
3. LPA(18:1(9Z)/0:0) + cis-Vaccenoyl-CoA => Coenzyme A + PA(18:1(9Z)/18:1(11Z)); enzyme: 1-acylglycerol-3-phosphate O-acyltransferase 1
4. Transport: PA(18:1(9Z)/18:1(11Z)) [Mitochondrial Outer Membrane] => PA(18:1(9Z)/18:1(11Z)) [Mitochondrial Inner Membrane]
5. Cytidine triphosphate + PA(18:1(9Z)/18:1(11Z)) => CDP-DG(18:1(9Z)/18:1(11Z)) + Pyrophosphate; enzyme: Phosphatidate cytidylyltransferase (Cds2); EC 2.7.7.41
6. CDP-DG(18:1(9Z)/18:1(11Z)) + Glycerol 3-phosphate => Cytidine monophosphate + PGP(18:1(9Z)/18:1(11Z)); enzyme: CDP-diacylglycerol--glycerol-3-phosphate 3-phosphatidyltransferase (Pgs1); EC 2.7.8.5
7. Water + PGP(18:1(9Z)/18:1(11Z)) => PG(18:1(9Z)/18:1(11Z)) + Phosphate; enzyme: Phosphatidylglycerophosphatase and protein-tyrosine phosphatase 1 (Ptpmt1)
8. CDP-DG(20:4(5Z,8Z,11Z,14Z)/18:1(11Z)) + PG(18:1(9Z)/18:1(11Z)) => Cytidine monophosphate + CL(18:1(9Z)/18:1(11Z)/20:4(5Z,8Z,11Z,14Z)/18:1(11Z)); enzyme: Cardiolipin synthase (CMP-forming) (Crls1)

Linked pathways
Glycolysis via Dihydroxyacetone phosphate

Proteins
Phosphatidate cytidylyltransferase (Cds2, G3V8W2); Phosphatidylglycerophosphatase and protein-tyrosine phosphatase 1 (Ptpmt1, G3V7B6); CDP-diacylglycerol--glycerol-3-phosphate 3-phosphatidyltransferase (Pgs1, D4A5W8); Cardiolipin synthase (CMP-forming) (Crls1, Q5U2V5); Glycerol-3-phosphate dehydrogenase [NAD(+)] (Gpd1l, D3ZAP9); Glycerol-3-phosphate acyltransferase 2, mitochondrial (Gpat2, D3ZI76); 1-acylglycerol-3-phosphate O-acyltransferase 1

Metabolites
CDP-DG(18:1(9Z)/18:1(11Z)); CDP-DG(20:4(5Z,8Z,11Z,14Z)/18:1(11Z)); CL(18:1(9Z)/18:1(11Z)/20:4(5Z,8Z,11Z,14Z)/18:1(11Z)); Coenzyme A; Cytidine monophosphate; Cytidine triphosphate; Dihydroxyacetone phosphate; Glycerol 3-phosphate; Hydrogen Ion; LPA(18:1(9Z)/0:0); NAD; NADH; Oleoyl-CoA; PA(18:1(9Z)/18:1(11Z)); PG(18:1(9Z)/18:1(11Z)); PGP(18:1(9Z)/18:1(11Z)); Phosphate; Pyrophosphate; Water; cis-Vaccenoyl-CoA